Lysine degradation in an organism or community that the file does not name
Subsystem of S41_minglc_871_04-11-2021 (andreas-wagner-uzh/community-assembly-2022), a genome-scale metabolic model of an organism or community that the file does not name. It holds 3 reactions.
The model file names no subsystems; reactions are grouped by the subsystem or pathway that their identifiers have in BiGG, VMH, KEGG or MetaCyc, so a group may be only a fragment of its pathway.

1. 2,5-Diaminohexanoate:NAD+ oxidoreductase (deaminating) (R04687)
   H2O + NAD + 2,5-Diaminohexanoate ⇌ NADH + NH3 + H+ + 2-Amino-5-oxohexanoate  (cytosol)

2. L-Pipecolate:NADP+ 2-oxidoreductase (R02203)
   NADPH + H+ + delta1-Piperideine-2-carboxylate → NADP + L-Pipecolate  (cytosol)

3. L-2-Aminoadipate-6-semialdehyde:NAD+ 6-oxidoreductase (R03102)
   H2O + NAD + Allysine → NADH + H+ + L-2-Aminoadipate  (cytosol)